One subsystem of NceranaePA08_1199 (maureencarey/paradigm), a genome-scale metabolic model of an organism or community that the file does not name: 4 reactions and 2 genes.
The model file names no subsystems; reactions are grouped by the subsystem or pathway that their identifiers have in BiGG, VMH, KEGG or MetaCyc, so a group may be only a fragment of its pathway.

1. D-glycero-D-manno-hepose 1-phosphate adenyltransferase, EC 2.7.7.70
   ATP + D-Glycero-D-manno-heptose 1-phosphate + H+ → ADP-D-glycero-D-manno-heptose + Diphosphate  (cytosol)
   Genes: AAJ76_4900031547-t41_1-p1

2. D-glycero-D-manno-heptose 7-phosphate kinase
   ATP + D-Glycero-D-manno-heptose 7-phosphate → ADP + D-Glycero-D-manno-heptose 1,7-bisphosphate + H+  (cytosol)
   Genes: AAJ76_4900031547-t41_1-p1

3. Glucosyltransferase I LPS R1 core synthesis
   R1 glucosyl inner core oligosaccharide lipid A with laurate + UDPglucose → R1 glucosyl glucosyl inner core oligosaccharide lipid A with laurate + H+ + UDP  (cytosol)
   Genes: AAJ76_1150009092-t41_1-p1

4. Glucosyltransferase I LPS R1 core synthesis
   R1 glucosyl inner core oligosaccharide lipid A + UDPglucose → R1 glucosyl glucosyl inner core oligosaccharide lipid A + H+ + UDP  (cytosol)
   Genes: AAJ76_1150009092-t41_1-p1

Subsystem: Lipopolysaccharide Biosynthesis / Recycling